One subsystem of Generated by homology with MetaCyc database (JunGeng/Microbiota-D3), a genome-scale metabolic model of Bacteroides ovatus: 3 reactions and 4 genes.

1. undecaprenyl-phosphate N-acetylglucosaminyl 1-phosphate transferase;UDP-N-acetylglucosaminemdashundecaprenyl-phosphate N-acetylglucosaminephosphotransferase, EC 2.7.8.33
   di-trans,octa-cis-undecaprenyl phosphate + UDP-N-acetyl-alpha-D-glucosamine → N-acetyl-alpha-D-glucosaminyldiphospho-ditrans,octacis-undecaprenol + UMP  (system)
   Genes: Bovatus_RS05790 [WP_004317895.1]

2. N-acetyl-alpha-D-glucosaminyl-diphospho-ditrans,octacis-undecaprenol 4-epimerase, EC 5.1.3.26
   N-acetyl-alpha-D-glucosaminyldiphospho-ditrans,octacis-undecaprenol → N-acetyl-alpha-D-galactosaminyldiphospho-ditrans,octacis-undecaprenol  (system)
   Genes: Bovatus_RS05725 [WP_004300024.1] or Bovatus_RS24075 [WP_004302241.1]
   Evidence: PMID 19923219

3. undecaprenyldiphospho-N-acetylgalactosamine 3-beta-galactosyltransferase
   UDP-alpha-D-galactose + N-acetyl-alpha-D-galactosaminyldiphospho-ditrans,octacis-undecaprenol → beta-D-galactosyl-(1rarr3)-N-acetyl-alpha-D-galactosaminyl-diphospho-ditrans,octacis-undecaprenol + H+ + UDP  (system)
   Genes: Bovatus_RS05420 [WP_004295552.1]
   Evidence: PMID 24957618

Subsystem: beta-D-galactosaminyl-(1rarr3)-N-acetyl-alpha-D-galactosamine biosynthesis